blankName (saracardoso/Metabolic_Models): Cholesterol biosynthesis 1 (Bloch pathway)
Organism: Homo sapiens
27 reactions and 21 genes.

reaction | equation | compartment | EC | gene rule | PMID
MAR01440 | 2 H+ + HMG-CoA + 2 NADPH -> (R)-mevalonate + CoA + 2 NADP+ | cytosol | 1.1.1.34 | HMGCR | 10698924, 11108725, 12454262, 3745272, 3883347
MAR01445 | (R)-mevalonate + ATP -> (R)-5-phosphomevalonate + ADP + H+ | cytosol | 2.7.1.36 | MVK | 1377680, 14730012, 11108725, 11111075, 12121718, 14730012, 17180682, 7904598
MAR01448 | (R)-5-diphosphomevalonate + ADP <-> (R)-5-phosphomevalonate + ATP | cytosol | 2.7.4.2 | PMVK | 16519518, 14729858, 10191291, 11108725, 12121718, 14729858, 17180682, 8663599
MAR01454 | isopentenyl-pPP -> dimethylallyl-PP | cytosol | 5.3.3.2 | IDI1 or IDI2 | 8806705, 11108725, 12121718, 17180682, 8806705
MAR01465 | PPi + presqualene-PP <-> 2 farnesyl-PP | cytosol | 2.5.1.21 | FDFT1 | 10896663, 11108725, 1527001, 17180682, 7864626, 8509416
MAR01467 | H+ + NADPH + presqualene-PP -> NADP+ + PPi + squalene | cytosol | 2.5.1.21 | FDFT1 | 10896663, 10449533, 1527001, 7864626, 8509416
MAR01470 | H+ + NADPH + O2 + squalene -> H2O + NADP+ + squalene 2,3-oxide | cytosol | 1.14.13.132 | SQLE | 10666321, 10484604, 10666321, 11108725, 7946524, 8993542
MAR01473 | squalene 2,3-oxide -> lanosterol | cytosol | 5.4.99.7 | LSS | 8593458, 5918048, 10484604, 11108725, 7639730, 7946524, 8993542
MAR01477 | H+ + lanosterol + NADPH + O2 -> 4,4-dimethyl-14alpha-hydroxymethyl-5alpha-cholesta-8,24-dien-3beta-ol + H2O + NADP+ | cytosol | 1.14.13.70 | CYP51A1 | - Closed in the default model.
MAR01478 | 4,4-dimethyl-14alpha-hydroxymethyl-5alpha-cholesta-8,24-dien-3beta-ol + H+ + NADPH + O2 -> 4,4-dimethyl-14alpha-formyl-5alpha-cholesta-8,24-dien-3beta-ol + 2 H2O + NADP+ | cytosol | 1.14.13.70 | CYP51A1 | - Closed in the default model.
MAR01479 | 4,4-dimethyl-14alpha-formyl-5alpha-cholesta-8,24-dien-3beta-ol + NADPH + O2 -> 4,4-dimethyl-5alpha-cholesta-8,14,24-trien-3beta-ol + formate + H2O + NADP+ | cytosol | 1.14.13.70 | CYP51A1 | 11111101 Closed in the default model.
MAR01484 | 4,4-dimethyl-5alpha-cholesta-8,14,24-trien-3beta-ol + H+ + NADPH -> 14-demethyllanosterol + NADP+ | cytosol | 1.3.1.70 | LBR or TM7SF2 | 16784888, 11969204, 7946524
MAR01490 | 14-demethyllanosterol + H+ + NADPH + O2 -> 4alpha-hydroxymethyl-4beta-methyl-5alpha-cholesta-8,24-dien-3beta-ol + H2O + NADP+ | cytosol | 1.14.13.72 | MSMO1 or FAXDC2 | -
MAR01493 | 4alpha-hydroxymethyl-4beta-methyl-5alpha-cholesta-8,24-dien-3beta-ol + H+ + NADPH + O2 -> 4alpha-formyl-4beta-methyl-5alpha-cholesta-8,24-dien-3beta-ol + 2 H2O + NADP+ | cytosol | 1.14.13.72 | MSMO1 or FAXDC2 | -
MAR01494 | 4alpha-formyl-4beta-methyl-5alpha-cholesta-8,24-dien-3beta-ol + H+ + NADPH + O2 -> 4alpha-carboxy-4beta-methyl-5alpha-cholesta-8,24-dien-3beta-ol + H2O + NADP+ | cytosol | 1.14.13.72 | MSMO1 or FAXDC2 | -
MAR01495 | 4alpha-carboxy-4beta-methyl-5alpha-cholesta-8,24-dien-3beta-ol + NADP+ -> 3-keto-4-methylzymosterol + CO2 + H+ + NADPH | cytosol | 1.1.1.170 | NSDHL or MAGEA2B or MAGEA2 | 10369263, 11969204, 12837764, 14506130, 7946524 Closed in the default model.
MAR01500 | 3-keto-4-methylzymosterol + 3 H+ + NADP+ <-> 4alpha-methylzymosterol + NADPH | cytosol | 1.1.1.270 | HSD17B7 | 11969204, 10544267, 12732193, 12829805
MAR01502 | 4alpha-methylzymosterol + H+ + NADPH + O2 -> 4alpha-hydroxymethyl-5alpha-cholesta-8,24-dien-3beta-ol + H2O + NADP+ | cytosol | 1.14.13.72 | MSMO1 or FAXDC2 | -
MAR01503 | 4alpha-hydroxymethyl-5alpha-cholesta-8,24-dien-3beta-ol + H+ + NADPH + O2 -> 4alpha-formyl-5alpha-cholesta-8,24-dien-3beta-ol + 2 H2O + NADP+ | cytosol | 1.14.13.72 | MSMO1 or FAXDC2 | -
MAR01504 | 4alpha-formyl-5alpha-cholesta-8,24-dien-3beta-ol + H+ + NADPH + O2 -> 4alpha-carboxy-5alpha-cholesta-8,24-dien-3beta-ol + H2O + NADP+ | cytosol | 1.14.13.72 | MSMO1 or FAXDC2 | -
MAR01505 | 4alpha-carboxy-5alpha-cholesta-8,24-dien-3beta-ol + NADP+ -> 5alpha-cholesta-8,24-dien-3-one + CO2 + H+ + NADPH | cytosol | 1.1.1.170 | NSDHL | 14506130
MAR01509 | 5alpha-cholesta-8,24-dien-3-one + H+ + NADPH -> NADP+ + zymosterol | cytosol | 1.1.1.270 | HSD17B7 | 11969204
MAR01512 | zymosterol -> 5alpha-cholesta-7,24-dien-3beta-ol | cytosol | 5.3.3.5 | EBP | 10391218, 10391219, 12133002, 2422166, 7946524
MAR01516 | 5alpha-cholesta-7,24-dien-3beta-ol + H+ + NADPH + O2 -> 7-dehydrodesmosterol + 2 H2O + NADP+ | cytosol | 1.14.21.6 | SC5D | 12189593, 12812989, 11969204
MAR01519 | 7-dehydrodesmosterol + H+ + NADPH -> desmosterol + NADP+ | cytosol | 1.3.1.21 | DHCR7 | 9465114, 15670717, 9465114, 11111101
MAR01526 | desmosterol + H+ + NADPH -> cholesterol + NADP+ | cytosol | 1.3.1.72 | DHCR24 | 11519011, 15670717, 7946524, 9465114
MAR01496 | 4alpha-carboxy-4beta-methyl-5alpha-cholesta-8,24-dien-3beta-ol + NAD+ -> 3-keto-4-methylzymosterol + CO2 + H+ + NADH | cytosol | 1.1.1.170 | NSDHL | 14506130, 10369263, 11969204, 12837764, 14506130, 7946524

Genes: HMGCR, MVK, PMVK, IDI1, IDI2, FDFT1, SQLE, LSS, CYP51A1, LBR, TM7SF2, MSMO1, FAXDC2, NSDHL, MAGEA2B, MAGEA2, HSD17B7, EBP, SC5D, DHCR7, DHCR24